Tryptophan metabolism in Escherichia coli 2 3916
Subsystem of AGORA2 Escherichia coli 2 3916, a genome-scale metabolic model of Escherichia coli 2 3916, version 2.01. It holds 18 reactions and 27 genes.

1. 5-Hydroxy-L-Tryptophan Decarboxy-Lyase, EC 4.1.1.28
   5-hydroxy-L-tryptophan + H+ => CO2 + Serotonin  (cytosol)
   Genes: WP_001005586.1 or EC23916_RS30030

2. 5-Hydroxykynurenamine Decarboxy-Lyase, EC 4.1.1.28
   5-hydroxykynurenine + H+ => 5-Hydroxykynurenamine + CO2  (cytosol)
   Genes: WP_001005586.1 or EC23916_RS30030

3. Acetyl Coenzyme A C-Acetyltransferase, EC 2.3.1.9
   2 Acetyl-CoA <=> Acetoacetyl-CoA + CoA  (cytosol)
   Genes: (EC23916_RS03600 or WP_000531952.1 or EC23916_RS23905 or EC23916_RS29445 or WP_000438725.1) or (EC23916_RS17095 or EC23916_RS23905 or EC23916_RS29445 or WP_000786547.1 or EC23916_RS03600 or WP_000656030.1)

4. anthranilate synthase, EC 4.1.3.27
   chorismate + L-glutamine => anthranilate + L-glutamate + H+ + Pyruvate  (cytosol)
   Genes: 869688.5.3637_1.peg or 869688.5.3638_2_5.peg

5. anthranilate phosphoribosyltransferase, EC 2.4.2.18
   anthranilate + 5-Phospho-alpha-D-ribose 1-diphosphate => Diphosphate + N-(5-Phospho-D-ribosyl)anthranilate  (cytosol)
   Genes: 869688.5.3638_2_5.peg

6. phosphoribosylanthranilate isomerase, EC 5.3.1.24
   N-(5-Phospho-D-ribosyl)anthranilate <=> 1-(2-Carboxyphenylamino)-1-deoxy-D-ribulose 5-phosphate  (cytosol)
   Genes: 869688.5.3639_9_6.peg

7. indole-3-glycerol-phosphate synthase, EC 4.1.1.48
   1-(2-Carboxyphenylamino)-1-deoxy-D-ribulose 5-phosphate + H+ => C-(3-Indolyl)-glycerol 3-phosphate + CO2 + H2O  (cytosol)
   Genes: 869688.5.3639_9_6.peg

8. tryptophan synthase (indoleglycerol phosphate), EC 4.2.1.20
   C-(3-Indolyl)-glycerol 3-phosphate + L-serine => Glyceraldehyde 3-phosphate + H2O + L-tryptophan  (cytosol)
   Genes: 869688.5.3640_11.peg or 869688.5.3641_10.peg

9. (1S,2R)-1-C-(indol-3-yl)glycerol 3-phosphate, EC 4.2.1.20
   C-(3-Indolyl)-glycerol 3-phosphate <=> Glyceraldehyde 3-phosphate + Indole  (cytosol)
   Genes: (EC23916_RS18940 and EC23916_RS18935) or EC23916_RS07245

10. tryptophan synthase (indole), EC 4.2.1.122, 4.2.1.20
   Indole + L-serine => H2O + L-tryptophan  (cytosol)
   Genes: (EC23916_RS18935 and EC23916_RS18940) or EC23916_RS07245

11. L-Tryptophan Decarboxy-Lyase, EC 4.1.1.28
   H+ + L-tryptophan => CO2 + Tryptamine  (cytosol)
   Genes: WP_001005586.1 or EC23916_RS30030

12. Tryptophan 2-monooxygenase, EC 1.13.12.3
   O2 + L-tryptophan => CO2 + H2O + Indole-3-acetamide  (cytosol)

13. Tryptophanase (L-tryptophan) irreversible
   H2O + L-tryptophan => Indole + Ammonium + Pyruvate  (cytosol)

14. anthranilate synthase 2, EC 4.1.3.27
   chorismate + Ammonium => anthranilate + H2O + H+ + Pyruvate  (cytosol)
   Genes: (EC23916_RS18925 and EC23916_RS18920) or (EC23916_RS07075 or WP_000052206.1)

15. 5-(2-Formylethyl)-4,6-dihydroxypicolinate: NADP+ Oxidoreductase
   5-(beta-Formylethyl)-4,6-dihydroxypicolinate + H2O + NADP+ <=> 5-(beta-Carboxyethyl)-4,6-dihydroxypicolinate + 2 H+ + NADPH  (cytosol)
   Genes: EC23916_RS25975 or WP_000799956.1

16. 5-(2-Formylethyl)-4,6-dihydroxypicolinate: NAD+ Oxidoreductase
   5-(beta-Formylethyl)-4,6-dihydroxypicolinate + H2O + NAD+ <=> 5-(beta-Carboxyethyl)-4,6-dihydroxypicolinate + 2 H+ + NADH  (cytosol)
   Genes: EC23916_RS25975 or WP_000799956.1

17. Catalase, EC 1.11.1.6
   2 3-hydroxyanthranilate + 4 O2 => Cinnavalininate + 2 Hydrogen peroxide + 4 H+ + 2 superoxide  (cytosol)
   Genes: EC23916_RS29960 or EC23916_RS11285

18. Picolinic Acid Decarboxylase, EC 4.1.1.45
   cis,cis-2-amino-3-(3-oxoprop-1-enyl)but-2-enedioate + H+ => 2-aminomuconate 6-semialdehyde(1-) + CO2  (cytosol)
   Genes: WP_001265681.1

Genes: WP_001005586.1, EC23916_RS30030, EC23916_RS03600, WP_000531952.1, EC23916_RS23905, EC23916_RS29445, WP_000438725.1, EC23916_RS17095, WP_000786547.1, WP_000656030.1, 869688.5.3638_2_5.peg, 869688.5.3637_1.peg, EC23916_RS18925, EC23916_RS18920, EC23916_RS07075, WP_000052206.1, EC23916_RS25975, WP_000799956.1, EC23916_RS29960, EC23916_RS11285, 869688.5.3639_9_6.peg, WP_001265681.1, 869688.5.3640_11.peg, 869688.5.3641_10.peg, EC23916_RS18935, EC23916_RS18940, EC23916_RS07245